Arnold2014_WT_cold_Loopless_Cyclic (HAHerrmann/FluxSamplingCol0Fum2): THF recycling
Organism: Arabidopsis thaliana
3 reactions and 4 genes.

1. For dehydrogenase (ForDH_h), EC 1.2.1.2
   Nicotinamide adenine dinucleotide - reduced + CO2, carbon dioxide <=> Formate + Nicotinamide adenine dinucleotide  (chloroplast)
   Genes: FDH

2. For-THF ligase (ForTHFL_h), EC 6.3.4.3
   Adenosine triphosphate + Formate + 5,6,7,8-Tetrahydrofolate + H+, proton => 10-Formyltetrahydrofolate + Adenosine diphosphate + Orthophosphate  (chloroplast)
   Genes: THFS

3. Dihydrofolate reductase (DHFR_c), EC 1.5.1.3
   Dihydrofolate + Nicotinamide adenine dinucleotide phosphate - reduced => Nicotinamide adenine dinucleotide phosphate + 5,6,7,8-Tetrahydrofolate  (cytosol)
   Genes: AT2G21550 or THY-1 Closed in the default model.